Tyrosine, Tryptophan, and Phenylalanine Metabolism in an organism or community that the file does not name
Subsystem of iLB1025_tmp (combogenomics/SyntheticMicrobialLoop), a genome-scale metabolic model of an organism or community that the file does not name. It holds 6 reactions and 7 genes.
The model file names no subsystems; reactions are grouped by the subsystem or pathway that their identifiers have in BiGG, VMH, KEGG or MetaCyc, so a group may be only a fragment of its pathway.

1. 3-dehydroquinate synthase, EC 4.2.3.4
   2-Dehydro-3-deoxy-D-arabino-heptonate 7-phosphate -> 3-Dehydroquinate + Phosphate  (chloroplast)
   Genes: 300092 or 304935

2. anthranilate phosphoribosyltransferase, EC 2.4.2.18
   Anthranilate + 5-Phospho-alpha-D-ribose 1-diphosphate -> Diphosphate + N-(5-Phospho-D-ribosyl)anthranilate  (cytoplasm)
   Genes: 300387 or 300429

3. tryptophan synthase (serine hydro-lyase), EC 4.2.1.122, 4.2.1.20
   Indole + L-Serine -> H2O + L-Tryptophan  (cytoplasm)
   Genes: 307018

4. indole-3-glycerol-phosphate synthase, EC 4.1.1.48
   1-(2-Carboxyphenylamino)-1-deoxy-D-ribulose 5-phosphate + H+ <-> Indoleglycerol phosphate + CO2 + H2O  (cytoplasm)
   Genes: 305875

5. tryptophan synthase (indoleglycerol phosphate), EC 4.2.1.20
   Indoleglycerol phosphate + L-Serine -> D-Glyceraldehyde 3-phosphate + H2O + L-Tryptophan  (cytoplasm)
   Genes: 307018

6. Tyrosine transamininase, EC 2.6.1.1, 2.6.1.5, 2.6.1.57
   2-Oxoglutarate + L-Tyrosine <-> 3-(4-Hydroxyphenyl)pyruvate + L-Glutamate  (cytoplasm)
   Genes: 309645

Genes: 300092, 304935, 300387, 300429, 307018, 305875, 309645